One subsystem of 290052.5 (emmamglass/ProbioticsAndWomensHealth), a genome-scale metabolic model of Acetivibrio ethanolgignens: 8 reactions and 7 genes.
The model file names no subsystems; reactions are grouped by the subsystem or pathway that their identifiers have in BiGG, VMH, KEGG or MetaCyc, so a group may be only a fragment of its pathway.
Identifiers like metf:CFE53_03355 are KEGG genes, often of other species, which seem to stand in for this genome's matching genes.

1. Reduced Ferredoxin:Acetylene Oxidoreductase (Atp-Hydrolysing), EC 1.18.6.1
   Ethyne + H2O + ATP + H+ + Reducedferredoxin ⇌ Ethylene + ADP + Phosphate + Oxidizedferredoxin  (cytosol)
   Genes: metf:CFE53_03355 or gsn:YC6258_01910

2. cis-1,3-Dichloropropene chlorohydrolase, EC 3.8.1.5
   cis-1,3-Dichloropropene + H2O ⇌ H+ + Cl- + cis-3-Chloro-2-propene-1-ol  (cytosol)
   Genes: dia:Dtpsy_1592

3. 1,2-Dichloroethane halidohydrolase, EC 3.8.1.5
   Dutch liquid + H2O ⇌ 2-Chloroethanol + H+ + Cl-  (cytosol)
   Genes: dia:Dtpsy_1592

4. trans-1,3-Dichloropropene chlorohydrolase, EC 3.8.1.5
   trans-1,3-Dichloropropene + H2O ⇌ trans-3-Chloro-2-propene-1-ol + H+ + Cl-  (cytosol)
   Genes: dia:Dtpsy_1592

5. 2-Chloroethanol:Cytochrome C Oxidoreductase, EC 1.1.2.8
   2-Chloroethanol + Pyrroloquinoline-quinone → 2-Chloroethanal + PQQH2  (cytosol)
   Genes: rcp:RCAP_rcc01657

6. Chloroacetaldehyde:NAD+ oxidoreductase, EC 1.2.1.-, 1.2.1.3
   H2O + NAD + 2-Chloroethanal ⇌ Chloroacetic acid + NADH + 2 H+  (cytosol)
   Genes: cct:CC1_31970

7. cis-3-Chloro-2-propene-1-ol:NAD+ oxidoreductase, EC 1.1.1.1
   cis-3-Chloro-2-propene-1-ol + NAD ⇌ cis-3-Chloroallyl aldehyde + NADH + H+  (cytosol)
   Genes: sbu:SpiBuddy_2716 or anr:Ana3638_05515

8. rxn06890, EC 1.2.1.3
   H2O + cis-3-Chloroallyl aldehyde → cis-3-Chloroacrylic acid + 3 H+  (cytosol)
   Genes: cct:CC1_31970

Genes: sbu:SpiBuddy_2716, anr:Ana3638_05515, metf:CFE53_03355, gsn:YC6258_01910, rcp:RCAP_rcc01657, cct:CC1_31970, dia:Dtpsy_1592

Subsystem: Chloroalkane and chloroalkene degradation